1234_or_mb1_mdr_rdr_dp_mb2_lib_bz_fix (JorgeAEP/JorgeEspejel_MasterThesis): Purine metabolism
Organism: an organism or community that the file does not name
9 reactions and 7 genes.
The model file names no subsystems; reactions are grouped by the subsystem or pathway that their identifiers have in BiGG, VMH, KEGG or MetaCyc, so a group may be only a fragment of its pathway.

1. DGTP:pyruvate 2-O-phosphotransferase, cytosol (AGPOP), EC 2.7.1.40
   DGDP + H+ + Phosphoenolpyruvate → DGTP + Pyruvate  (cytosol)
   Genes: ECPGAH_02786
   Rhea 30791, 30792; KEGG R01858; MetaNetX MNXR95613

2. AP3S
   ADP + ATP + 4 H+ → P1,P3-Bis(5-adenosyl) triphosphate + Diphosphate  (cytosol)
   Genes: ECPGAH_02629

3. TPHAP
   H2O + P1,P3-Bis(5-adenosyl) triphosphate → ADP + AMP + 5 H+  (cytosol)

4. ATAH_1
   Allantoate + H2O ⇌ (-)-Ureidoglycolate + Urea  (cytosol)
   Genes: ECPGAH_01394

5. Deoxyadenosine kinase (DADNK), EC 2.7.1.145, 2.7.1.74, 2.7.1.76
   ATP + Deoxyadenosine → ADP + DAMP + H+  (cytosol)
   Genes: ECPGAH_01506
   Rhea 23452, 23453; KEGG R02089; MetaNetX MNXR97079

6. GDPDPKE
   ATP + GTP + 6 H+ → AMP + PppGpp  (cytosol)
   Genes: ECPGAH_00389

7. PPGPPDPE
   H2O + PppGpp → GTP + 7 H+ + Diphosphate  (cytosol)
   Genes: ECPGAH_00389

8. Ribosylpyrimidine nucleosidase (GNNUC), EC 3.2.2.1, 3.2.2.8
   Guanosine + H2O → Guanine + D-Ribose  (cytosol)
   Genes: ECPGAH_01209
   Rhea 30771, 30772; KEGG R01677; MetaNetX MNXR100392

9. Nucleoside diphosphate kinase  ATPIDP (NDPK9), EC 2.7.4.6
   ATP + IDP ⇌ ADP + ITP  (cytosol)
   Genes: ECPGAH_00280
   Rhea 30347, 30348; KEGG R00722; MetaNetX MNXR101941